Glycine and Serine Metabolism in Mycobacterium avium subsp avium Env 77
Subsystem of EMBL GEMs Mycobacterium avium subsp avium Env 77, a genome-scale metabolic model of Mycobacterium avium subsp avium Env 77. It holds 7 reactions and 10 genes.
The model file names no subsystems; reactions are grouped by the subsystem or pathway that their identifiers have in BiGG, VMH, KEGG or MetaCyc, so a group may be only a fragment of its pathway.

1. D-serine dehydrogenase (DSERDHr)
   NADP+ + D-Serine <=> 2-Aminomalonate semialdehyde + H+ + NADPH  (cytosol)
   Genes: WP_019734976.1 or WP_019735108.1 or WP_019735113.1 or WP_019737451.1

2. L-serine dehydrogenase (LSERDHr), EC 1.1.1.276
   NADP+ + L-Serine <=> 2-Aminomalonate semialdehyde + H+ + NADPH  (cytosol)
   Genes: WP_019734976.1 or WP_019735108.1 or WP_019735113.1 or WP_019737451.1

3. Phosphoglycerate dehydrogenase (PGCD), EC 1.1.1.95
   3-Phospho-D-glycerate + NAD+ => 3-Phosphohydroxypyruvate + H+ + NADH  (cytosol)
   Genes: WP_029248906.1 or WP_029249036.1

4. Phosphoserine transaminase (PSERT), EC 2.6.1.52
   3-Phosphohydroxypyruvate + L-Glutamate => 2-Oxoglutarate + O-Phospho-L-serine  (cytosol)
   Genes: WP_029249258.1

5. Phosphoserine phosphatase (L-serine) (PSP_L), EC 3.1.3.3
   H2O + O-Phospho-L-serine => Phosphate + L-Serine  (cytosol)
   Genes: WP_019738489.1 or WP_052312168.1

6. Glycine hydroxymethyltransferase, reversible (GHMT2r), EC 2.1.2.1
   L-Serine + 5,6,7,8-Tetrahydrofolate <=> Glycine + H2O + 5,10-Methylenetetrahydrofolate  (cytosol)
   Genes: WP_029249337.1

7. D-serine deaminase (SERD_D), EC 4.3.1.18
   D-Serine => Ammonium + Pyruvate  (cytosol)

Genes: WP_019734976.1, WP_019735108.1, WP_019735113.1, WP_019737451.1, WP_029249337.1, WP_029248906.1, WP_029249036.1, WP_029249258.1, WP_019738489.1, WP_052312168.1